SRR9219816.asm1 (Gibbons-Lab/2021_microbiome_course_data): Lysine biosynthesis
Organism: an organism or community that the file does not name
4 reactions and 3 genes.
The model file names no subsystems; reactions are grouped by the subsystem or pathway that their identifiers have in BiGG, VMH, KEGG or MetaCyc, so a group may be only a fragment of its pathway.

reaction | equation | compartment | EC | gene rule | PMID
DHDPRx_r: Dihydrodipicolinate reductase (NADH) reversible | 2,3-Dihydrodipicolinate + H+ + NADH => NAD+ + 2,3,4,5-Tetrahydrodipicolinate | cytosol | 1.3.1.26 | k141_45_15 | -
THPAT: L-2,3,4,5-tetrahydrodipicolinate N2-acetyltransferase | Acetyl-CoA + H2O + 2,3,4,5-Tetrahydrodipicolinate <=> CoA + N-Acetyl-L-2-amino-6-oxopimelate | cytosol | 2.3.1.-, 2.3.1.89 | k141_45_16 | -
ADAPAT: E N-acetyl-L,L-diaminopimelate aminotransferase | L-Glutamate + N-Acetyl-L-2-amino-6-oxopimelate <=> 2-Oxoglutarate + N6-Acetyl-LL-2,6-diaminoheptanedioate | cytosol | 2.6.1.- | - | -
DAPDA: N-acetyl-L,L-diaminopimelate deacetylase | H2O + N6-Acetyl-LL-2,6-diaminoheptanedioate <=> LL-2,6-Diaminoheptanedioate + Acetate | cytosol | 3.5.1.47 | k141_45_19 | -